Pathway: Pentose and glucuronate interconversions - Cellvibrio sp. KY-YJ-3
KEGG pathway cek00040
Organism: Cellvibrio sp. KY-YJ-3 (Prokaryotes > Bacteria > other Gammaproteobacteria > Cellvibrio)
Genes are placed on KEGG's reference pathway by orthology. The organism may not use every step.
Class: Metabolism > Carbohydrate metabolism

[Glucuronate degradation, glucuronate => pyruvate + glyceraldehyde-3P (module M00061, complete in this genome)]
Step 1: D-Glucuronate <=> D-Fructuronate (R01482, EC 5.3.1.12). Catalysed by glucuronate isomerase: D0B88_17505.
Step 2: D-Fructuronate <=> D-Mannonate. D-Mannonate + NAD+ <=> D-Fructuronate + NADH + H+ (R02454, EC 1.1.1.57). Catalysed by fructuronate reductase: D0B88_04785.
Step 3: D-Mannonate <=> 2-Dehydro-3-deoxy-D-gluconate. D-Mannonate <=> 2-Dehydro-3-deoxy-D-gluconate + H2O (R05606, EC 4.2.1.8). Catalysed by mannonate dehydratase: uxuA (D0B88_09780); mannonate dehydratase: D0B88_07030.
Step 4: 2-Dehydro-3-deoxy-D-gluconate <=> 2-Dehydro-3-deoxy-6-phospho-D-gluconate. ATP + 2-Dehydro-3-deoxy-D-gluconate <=> ADP + 2-Dehydro-3-deoxy-6-phospho-D-gluconate (R01541, EC 2.7.1.45). Catalysed by 2-dehydro-3-deoxygluconokinase: D0B88_04795, D0B88_11670, D0B88_11735.
Step 5: 2-Dehydro-3-deoxy-6-phospho-D-gluconate <=> Pyruvate + D-Glyceraldehyde 3-phosphate. 2-Dehydro-3-deoxy-6-phospho-D-gluconate <=> D-Glyceraldehyde 3-phosphate + Pyruvate (R05605, EC 4.1.2.14). Catalysed by 2-dehydro-3-deoxyphosphogluconate aldolase / (4S)-4-hydroxy-2-oxoglutarate aldolase: eda (D0B88_10020), D0B88_11740.

[Further reactions]
* UDP-glucose <=> UDP-glucuronate. UDP-glucose + H2O + 2 NAD+ <=> UDP-glucuronate + 2 NADH + 2 H+ (R00286, EC 1.1.1.22). Catalysed by UDPglucose 6-dehydrogenase: D0B88_02965.
* D-Xylulose <=> D-Xylulose 5-phosphate. ATP + D-Xylulose <=> ADP + D-Xylulose 5-phosphate (R01639, EC 2.7.1.17). Catalysed by xylulokinase: D0B88_07065.
* Pectin => Pectate. Pectin + n H2O <=> n Methanol + Pectate (R02362, EC 3.1.1.11). Catalysed by pectinesterase: D0B88_04780.
* D-Glucose 1-phosphate => UDP-glucose. UTP + D-Glucose 1-phosphate <=> Diphosphate + UDP-glucose (R00289, EC 2.7.7.9). Catalysed by UTP--glucose-1-phosphate uridylyltransferase: galU (D0B88_12710).
* D-Galacturonate <=> D-Tagaturonate (R01983, EC 5.3.1.12). Catalysed by glucuronate isomerase: D0B88_17505.
* D-Altronate => 2-Dehydro-3-deoxy-D-gluconate. D-Altronate <=> 2-Dehydro-3-deoxy-D-gluconate + H2O (R01540, EC 4.2.1.7). Catalysed by altronate dehydratase large subunit: D0B88_08165.
* L-Xylulose <=> L-Lyxose (R01906, EC 5.3.1.-). Catalysed by L-rhamnose isomerase / sugar isomerase: rhaI (D0B88_10350).
* D-Xylose => D-Xylonolactone. D-Xylose + NAD+ <=> D-Xylonolactone + NADH + H+ (R01429, EC 1.1.1.175). Catalysed by D-xylose 1-dehydrogenase: D0B88_17525, D0B88_18775.
* 2,5-Dioxopentanoate => 2-Oxoglutarate. 2,5-Dioxopentanoate + NADP+ + H2O <=> 2-Oxoglutarate + NADPH + H+ (R00264, EC 1.2.1.26). Catalysed by 2,5-dioxopentanoate dehydrogenase: D0B88_00020.
* D-Xylose <=> D-Xylulose (R01432, EC 5.3.1.5). Catalysed by xylose isomerase: xylA (D0B88_07070).
* Pectate => 4-(4-Deoxy-alpha-D-gluc-4-enuronosyl)-D-galacturonate. Pectate <=> 4-(4-Deoxy-alpha-D-gluc-4-enuronosyl)-D-galacturonate + Pectate (R02361, EC 4.2.2.2). Catalysed by pectate lyase: D0B88_03635, D0B88_03705, D0B88_03715, D0B88_04255, D0B88_16365, D0B88_03630.
* 4-(4-Deoxy-alpha-D-gluc-4-enuronosyl)-D-galacturonate => 5-Dehydro-4-deoxy-D-glucuronate. 4-(4-Deoxy-alpha-D-gluc-4-enuronosyl)-D-galacturonate <=> 2 5-Dehydro-4-deoxy-D-glucuronate (R04382, EC 4.2.2.6). Catalysed by oligogalacturonide lyase: D0B88_10285.
* 5-Dehydro-4-deoxy-D-glucuronate <=> (4S)-4,6-Dihydroxy-2,5-dioxohexanoate (R04383, EC 5.3.1.17). Catalysed by 4-deoxy-L-threo-5-hexosulose-uronate ketol-isomerase: D0B88_04840.
* Digalacturonate => 4-Deoxy-L-threo-hex-4-enopyranuronate. Digalacturonate <=> 4-Deoxy-L-threo-hex-4-enopyranuronate + D-Galacturonate (R13198, EC 4.2.2.6). Catalysed by oligogalacturonide lyase: D0B88_10285.
* 2-Dehydro-3-deoxy-D-gluconate <=> (4S)-4,6-Dihydroxy-2,5-dioxohexanoate. 2-Dehydro-3-deoxy-D-gluconate + NAD+ <=> (4S)-4,6-Dihydroxy-2,5-dioxohexanoate + NADH + H+ (R01542, EC 1.1.1.127). Catalysed by 2-dehydro-3-deoxy-D-gluconate 5-dehydrogenase: D0B88_11700.
* D-Ribulose 5-phosphate <=> D-Xylulose 5-phosphate (R01529, EC 5.1.3.1). Catalysed by ribulose-phosphate 3-epimerase: D0B88_17120.
* D-Ribulose <=> D-Ribulose 5-phosphate. ATP + D-Ribulose <=> ADP + D-Ribulose 5-phosphate (R01526, EC 2.7.1.16). Catalysed by L-ribulokinase: D0B88_18755.
* L-Arabinose <=> L-Ribulose (R01761, EC 5.3.1.4). Catalysed by L-arabinose isomerase: D0B88_18745.
* L-Ribulose <=> L-Ribulose 5-phosphate. ATP + L-Ribulose <=> ADP + L-Ribulose 5-phosphate (R02439, EC 2.7.1.16). Catalysed by L-ribulokinase: D0B88_18755.
* L-Ribulose 5-phosphate <=> D-Xylulose 5-phosphate (R05850, EC 5.1.3.4). Catalysed by L-ribulose-5-phosphate 4-epimerase: D0B88_18750.

[Modules complete in this genome]
* Glucuronate degradation, glucuronate => pyruvate + glyceraldehyde-3P (M00061)
